160490.10 (emmamglass/Bacterial_Pathogens_GENRE_Database): Aminobenzoate degradation
Organism: Streptococcus pyogenes M1 GAS
4 reactions and 10 genes.
The model file names no subsystems; reactions are grouped by the subsystem or pathway that their identifiers have in BiGG, VMH, KEGG or MetaCyc, so a group may be only a fragment of its pathway.
Gene identifiers with a prefix, such as spy:SPy_0142, appear to be sequence matches in KEGG and can belong to other species.

1. 3-hydroxy-5-oxohexanoyl-CoA:acetate CoA-transferase (rxn07623_c), EC 2.8.3.-, 2.8.3.8
   3-Hydroxy-5-oxohexanoate + Acetyl-CoA ⇌ 3-Hydroxy-5-oxohexanoyl-CoA + Acetate  (cytosol)
   Genes: spy:SPy_0142 or spy:SPy_1639 or spy:SPy_0141 or spy:SPy_1638

2. Benzoyl phosphate phosphohydrolase (rxn01034_c), EC 3.6.1.7
   Benzoyl phosphate + H2O → Benzoate + Phosphate + H+  (cytosol)
   Genes: spy:SPy_0352

3. Acylamide aminohydrolase (rxn03869_c), EC 3.5.1.4
   Benzamide + H2O → NH3 + Benzoate  (cytosol)
   Genes: vei:Veis_0353 or spy:SPy_0902 or lagg:B0E33_10030

4. 4-Nitrophenylphosphatase (rxn27618_c), EC 3.1.3.1, 3.1.3.2, 3.1.3.41
   4-Nitrophenyl phosphate + H2O ⇌ PNP + Phosphate  (cytosol)
   Genes: bph:Bphy_7446 or spy:SPy_1043